Pyruvate metabolism in Methylobacterium radiotolerans JCM 2831
Subsystem of AGORA 1.03 Methylobacterium radiotolerans JCM 2831, a genome-scale metabolic model of Methylobacterium radiotolerans JCM 2831. It holds 19 reactions and 34 genes.

reaction | equation | compartment | EC | gene rule | PMID
AACGLYDH: aldehyde dehydrogenase (aminoacetaldehyde, nad[c]) | Aminoacetaldehyde + H2O + NAD+ ⇌ Glycine + 2 H+ + NADH | cytosol | - | g.1428.peg.1534 or g.1428.peg.407 or g.1428.peg.2227 or g.1428.peg.4136 or g.1428.peg.5176 | -
AKGS: 2-Oxogluterate synthase | CO2 + NADH + Succinyl-CoA → 2-Oxoglutarate + CoA + NAD+ | cytosol | - | 426355.14.peg.959 or 426355.14.peg.961 or 426355.14.peg.963 | -
ALCD19: alcohol dehydrogenase (glycerol) | D-Glyceraldehyde + H+ + NADH ⇌ Glycerol + NAD+ | cytosol | 1.1.1.21, 1.1.1.72 | g.1428.peg.1736 or g.1428.peg.2342 or g.1428.peg.3083 or g.1428.peg.3801 or g.1428.peg.134 or g.1428.peg.1300 | -
LACLi: S lactate acetaldehyde lyase formate forming, irreversible | (S)-lactate → acetaldehyde + Formate | cytosol | - | g.1428.peg.3751 | -
ACALD: acetaldehyde dehydrogenase (acetylating) | acetaldehyde + CoA + NAD+ ⇌ Acetyl-CoA + H+ + NADH | cytosol | 1.2.1.10 | - | -
ACCOACL: Acetyl-CoA:carbon-dioxide ligase (ADP-forming) | Acetyl-CoA + Carboxybiotin-carboxyl-carrier protein → Holocarboxylase (biotin covalent bound to Lys residue of apoC) + Malonyl-CoA | cytosol | - | g.1428.peg.1132 and g.1428.peg.2474 | -
PTAr: phosphotransacetylase | Acetyl-CoA + phosphate ⇌ Acetyl phosphate + CoA | cytosol | 2.3.1.8 | - | -
ACKr: acetate kinase | acetate + ATP ⇌ Acetyl phosphate + ADP | cytosol | 2.7.2.1, 2.7.2.15 | g.1428.peg.1184 or g.1428.peg.3113 | -
ACYP_2: acylphosphatase (2) | Acetyl phosphate + H2O → acetate + H+ + phosphate | cytosol | 3.6.1.7 | g.1428.peg.2108 | -
LCADi_D: Lactaldehyde Dehydrogenase | H2O + (R)-lactaldehyde + NAD+ → 2 H+ + (R)-lactate + NADH | cytosol | 1.2.1.23, 1.2.1.3 | g.1428.peg.444 or g.1428.peg.1038 | -
LDH_D: D-Lactate Dehydrogenase | (R)-lactate + NAD+ ⇌ H+ + NADH + pyruvate | cytosol | 1.1.1.28 | - | -
L_LACDr: L-Lactate dehydrogenase, reversible | 2 Ferricytochrome c + (S)-lactate ⇌ 2 Ferrocytochrome C + 2 H+ + pyruvate | cytosol | - | g.1428.peg.2331 or g.1428.peg.1777 or g.1428.peg.5940 | -
MTHGXLDH: pyruvaldehyde NAD oxidoreductase | H2O + methylglyoxal + NAD+ ⇌ 2 H+ + NADH + pyruvate | cytosol | - | g.1428.peg.1038 or g.1428.peg.444 | -
POX: pyruvate oxidase | H2O + pyruvate + Ubiquinone-8 → acetate + CO2 + Ubiquinol-8 | cytosol | - | g.1428.peg.4975 | -
L_LACD2: L-Lactate dehydrogenase (ubiquinone) | (S)-lactate + Ubiquinone-8 → pyruvate + Ubiquinol-8 | cytosol | 1.1.2.3 | g.1428.peg.5940 or g.1428.peg.1777 or g.1428.peg.2331 | -
L_LACD3: L-Lactate dehydrogenase (menaquinone) | (S)-lactate + Menaquinone 8 → Menaquinol 8 + pyruvate | cytosol | 1.1.2.3 | g.1428.peg.5940 or g.1428.peg.2331 or g.1428.peg.1777 | -
PPC: phosphoenolpyruvate carboxylase | CO2 + H2O + Phosphoenolpyruvate → H+ + Oxaloacetate + phosphate | cytosol | 4.1.1.31 | (g.1428.peg.4552 or g.1428.peg.3615) or (g.1428.peg.388 or g.1428.peg.5288) | -
GLYOX: Hydroxyacylglutathione Hydrolase | H2O + (R)-S-lactoylglutathionate(1-) → Reduced glutathione + H+ + (R)-lactate | cytosol | 3.1.2.6 | g.1428.peg.6382 | -
LGTHL: Lactoylglutathione Lyase | Reduced glutathione + methylglyoxal → (R)-S-lactoylglutathionate(1-) | cytosol | 4.4.1.5 | g.1428.peg.3967 or g.1428.peg.1569 or g.1428.peg.1503 | -